One subsystem of Lactobacillus rhamnosus strain ASCC 3016 (Tjmoutinho/Lactobacillus), a genome-scale metabolic model of Lacticaseibacillus rhamnosus: 3 reactions and 5 genes.
The model file names no subsystems; reactions are grouped by the subsystem or pathway that their identifiers have in BiGG, VMH, KEGG or MetaCyc, so a group may be only a fragment of its pathway.

- Sedoheptulose 1,7-bisphosphate <-> Glycerone-phosphate + D-Erythrose4-phosphate in the cytosol. Sedoheptulose 1,7-bisphosphate D-glyceraldehyde-3-phosphate-lyase (EC 4.1.2.-, 4.1.2.13), encoded by 47715_._209_._peg_._1788 or 47715_._209_._peg_._3016 or 47715_._209_._peg_._360.
- H2O + Sedoheptulose 1,7-bisphosphate -> Phosphate + Sedoheptulose7-phosphate in the cytosol. Sedoheptulose 1,7-bisphosphate 1-phosphohydrolase (EC 3.1.3.11, 3.1.3.37), encoded by 47715_._209_._peg_._1096.
- Phosphate + D-fructose-6-phosphate -> H2O + Acetylphosphate + D-Erythrose4-phosphate in the cytosol. D-fructose-6-phosphate D-erythrose-4-phosphate-lyase (adding phosphate; acetyl-phosphate-forming) (EC 4.1.2.22), encoded by 47715_._209_._peg_._1800.

Genes: 47715_._209_._peg_._1788, 47715_._209_._peg_._3016, 47715_._209_._peg_._360, 47715_._209_._peg_._1096, 47715_._209_._peg_._1800

Subsystem: Carbon fixation in photosynthetic organisms